# Bacterial secretion system - Chlamydia trachomatis L2b/UCH-2
KEGG pathway ctru03070
Organism: Chlamydia trachomatis L2b/UCH-2 (Prokaryotes > Bacteria > Chlamydiota > Chlamydia)
Projected from a reference pathway through KEGG orthologs, so not all of it need apply to this organism.
Class: Environmental Information Processing > Membrane transport

Gram-negative bacteria secrete a wide range of proteins whose functions include biogenesis of organelles, such as pilli and flagella, nutrient acquisition, virulence, and efflux of drugs and other toxins. Six distinct secretion systems have been shown to mediate protein export through the inner and outer membranes of Gram-negative bacteria. These pathways are highly conserved throughout the Gram-negative bacterial species. In Gram-positive bacteria, secreted proteins are commonly translocated across the single membrane by the Sec pathway or the two-arginine (Tat) pathway.

## Genes
  L2BUCH2_00708: putative outer membrane porin HofQ [K03219]
  L2BUCH2_00090: type III secretion system regulator InvE [K04058]
  L2BUCH2_00586: flagellar MS-ring protein [K03222]
  L2BUCH2_00589: type III secretion system protein [K03226]
  L2BUCH2_00590: flagellar biosynthesis protein FliQ [K03227]
  L2BUCH2_00591: flagellar biosynthesis protein FliR [K03228]
  L2BUCH2_00092: type III secretion system protein [K03229]
  L2BUCH2_00091: type III secretion system protein InvA [K03230]
  L2BUCH2_00703: type III secretion system ATPase [K03224; EC 7.4.2.8]
  L2BUCH2_00588: type III secretion system protein [K03223]
  L2BUCH2_00599: putative outer membrane porin HofQ [K02453]
  L2BUCH2_00597: type IV pilin biogenesis protein [K02455]
  L2BUCH2_00598: hypothetical protein [K02454; EC 7.4.2.8]
  L2BUCH2_00467: bifunctional preprotein translocase subunit SecD/SecF [K12257]
  L2BUCH2_00326: preprotein translocase subunit SecE [K03073]
  L2BUCH2_00363: preprotein translocase subunit SecG [K03075]
  L2BUCH2_00536: preprotein translocase subunit SecY [K03076]
  L2BUCH2_00785: preprotein translocase subunit YajC [K03210]
  L2BUCH2_00256: putative inner membrane protein translocase component YidC [K03217]
  L2BUCH2_00740: preprotein translocase subunit SecA [K03070; EC 7.4.2.8]
  L2BUCH2_00873: signal recognition particle-docking protein FtsY [K03110]
  L2BUCH2_00027: signal recognition particle protein [K03106; EC 3.6.5.4]
